SRR9222096.asm1 (Gibbons-Lab/2021_microbiome_course_data): Nucleotides
Organism: an organism or community that the file does not name
6 reactions and 6 genes.
The model file names no subsystems; reactions are grouped by the subsystem or pathway that their identifiers have in BiGG, VMH, KEGG or MetaCyc, so a group may be only a fragment of its pathway.

1. Adenylate kinase (d form)
   DAMP + DATP ⇌ 2 DADP  (cytosol)
   Genes: k141_526_64

2. 3'-Phospho-5'-adenylyl sulfate 3'-phosphohydrolase, EC 3.1.3.7
   H2O + 3'-Phosphoadenylyl sulfate → Adenosine 5'-phosphosulfate + Phosphate  (cytosol)
   Genes: k141_177_127

3. Adenylate kinase
   CMP + CTP ⇌ 2 CDP  (cytosol)
   Genes: k141_526_64

4. Adenylate kinase
   CTP + DCMP ⇌ CDP + DCDP  (cytosol)
   Genes: k141_526_64

5. Nucleoside-diphosphatase (dUDP), EC 3.6.1.23
   DUDP + H2O → DUMP + H+ + Phosphate  (cytosol)
   Genes: k141_50_91

6. Sulfate adenylyltransferase, EC 2.7.7.4
   ATP + H+ + Sulfate → Adenosine 5'-phosphosulfate + Diphosphate  (cytosol)
   Genes: k141_177_129 or (k141_177_130 and k141_177_131)

Genes: k141_526_64, k141_177_127, k141_50_91, k141_177_129, k141_177_130, k141_177_131